L-serine biosynthesis I in an organism or community that the file does not name
Subsystem of output_orthofinder_from_HS (PaulineGHG/aucomana), a genome-scale metabolic model of an organism or community that the file does not name. It holds 3 reactions and 4 genes.

1. phosphoglycerate dehydrogenase (PGLYCDEHYDROG-RXN)
   3-phospho-D-glycerate + NAD+ ⇌ H+ + 3-phosphooxypyruvate + NADH  (cytosol)
   Genes: LF82_2115

2. leucyl/phenylalanyl-tRNA--protein transferase (PSERTRANSAM-RXN)
   O-phospho-L-serine + 2-oxoglutarate ⇌ L-glutamate + 3-phosphooxypyruvate  (cytosol)
   Genes: (LF82_2117) or (LF82_0006)

3. phosphoserine phosphatase (RXN0-5114)
   O-phospho-L-serine + H2O → L-serine + phosphate  (cytosol)
   Genes: LF82_2116